Phenylalanine metabolism in an organism or community that the file does not name
Subsystem of MEint10152_SEED_model (celawson87/reverseEcology), a genome-scale metabolic model of an organism or community that the file does not name. It holds 4 reactions and 5 genes.
The model file names no subsystems; reactions are grouped by the subsystem or pathway that their identifiers have in BiGG, VMH, KEGG or MetaCyc, so a group may be only a fragment of its pathway.

1. 2-oxopent-4-enoate hydratase, EC 4.2.1.80
   H2O + Oxopent-4-enoate -> 4-Hydroxy-2-oxovalerate  (cytosol_0)
   Genes: MEint10152_CDS_1454

2. 4-hydroxy-2-oxopentanoate pyruvate-lyase, EC 4.1.3.39
   Pyruvate + Acetaldehyde <-> 4-Hydroxy-2-oxovalerate  (cytosol_0)
   Genes: MEint10152_CDS_1456

3. (S)-3-hydroxyacyl-CoA:NAD+ oxidoreductase, EC 1.1.1.35
   NAD + (3S)-3-Hydroxyadipyl-CoA <-> H+ + NADH + 3-Oxoadipyl-CoA  (cytosol_0)
   Genes: (MEint10152_CDS_1423 or MEint10152_CDS_1170) and MEint10152_CDS_1170

4. L-Phenylalanine:2-oxoglutarate aminotransferase, EC 2.6.1.58
   L-Phenylalanine + 2-Oxoglutarate <-> Phenylpyruvate + L-Glutamate  (cytosol_0)
   Genes: MEint10152_CDS_726 and unknown gene